Cardiolipin Biosynthesis CL(8:0/i-17:0/18:2(9Z,11Z)/i-22:0) (SMP0519385)

Organism: Mus musculus
Category: Metabolite Pathway / Metabolic

Description:
Cardiolipin (CL) is an important component of the inner mitochondrial membrane where it constitutes about 20% of the total lipid composition. It is essential for the optimal function of numerous enzymes that are involved in mitochondrial energy metabolism (Wikipedia). Cardiolipin biosynthesis occurs mainly in the mitochondria, but there also exists an alternative synthesis route for CDP-diacylglycerol that takes place in the endoplasmic reticulum. This second route may supplement this pathway. All membrane-localized enzymes are coloured dark green in the image. First, dihydroxyacetone phosphate (or glycerone phosphate) from glycolysis is used by the cytosolic enzyme glycerol-3-phosphate dehydrogenase [NAD(+)] to synthesize sn-glycerol 3-phosphate. Second, the mitochondrial outer membrane enzyme glycerol-3-phosphate acyltransferase esterifies an acyl-group to the sn-1 position of sn-glycerol 3-phosphate to form 1-acyl-sn-glycerol 3-phosphate (lysophosphatidic acid or LPA). Third, the enzyme 1-acyl-sn-glycerol-3-phosphate acyltransferase converts LPA into phosphatidic acid (PA or 1,2-diacyl-sn-glycerol 3-phosphate) by esterifying an acyl-group to the sn-2 position of the glycerol backbone. PA is then transferred to the inner mitochondrial membrane to continue cardiolipin synthesis. Fourth, magnesium-dependent phosphatidate cytidylyltransferase catalyzes the conversion of PA into CDP-diacylglycerol. Fifth, CDP-diacylglycerol--glycerol-3-phosphate 3-phosphatidyltransferase synthesizes phosphatidylglycerophosphate (PGP). Sixth, phosphatidylglycerophosphatase and protein-tyrosine phosphatase dephosphorylates PGP to form phosphatidylglycerol (PG). Last, cardiolipin synthase catalyzes the synthesis of cardiolipin by transferring a phosphatidyl group from a second CDP-diacylglycerol to PG. It requires a divalent metal cation cofactor.

References:
PMID 3027100, PMID 3755721, PMID 3015943, PMID 1721057, PMID 16682971, PMID 16141072